L-tryptophan degradation V (side chain pathway) in an organism or community that the file does not name
Subsystem of filtered-Reactions.tbl (DriesClose/Validation-PaRMMoSaHN), a genome-scale metabolic model of an organism or community that the file does not name. It holds 22 reactions and 7 genes.

reaction | equation | compartment | EC | gene rule | PMID
rxn00543_c0: Ethanol:NAD+ oxidoreductase | NAD + Ethanol ⇌ H+ + NADH + Acetaldehyde | cytosol | 1.1.1.1 | HFBJIN_01535 or HFBJIN_08875 or HFBJIN_11365 | -
rxn00506_c0: Acetaldehyde:NAD+ oxidoreductase | H2O + NAD + Acetaldehyde → 2 H+ + NADH + Acetate | cytosol | 1.2.1.3, 1.1.1.70 | HFBJIN_10130 | -
rxn00653_c0: 3-aminopropanal:NAD+ oxidoreductase | 2 H+ + NADH + beta-Alanine ⇌ H2O + NAD + 3-Aminopropanal | cytosol | 1.2.1.3, 1.1.1.70 | HFBJIN_10130 | -
rxn00763_c0: Glycerol:NAD+ oxidoreductase | NAD + Glycerol ⇌ H+ + NADH + D-Glyceraldehyde | cytosol | 1.1.1.1 | HFBJIN_01535 or HFBJIN_08875 or HFBJIN_09995 or HFBJIN_11365 or HFBJIN_12605 or HFBJIN_20295 | -
rxn01530_c0: Retinol:NAD+ oxidoreductase | NAD + Retinol ⇌ H+ + NADH + Retinal | cytosol | 1.1.1.1 | HFBJIN_01535 or HFBJIN_08875 or HFBJIN_11365 | -
rxn01710_c0: Propane-1,3-diol:NAD+ 1-oxidoreductase | H+ + NADH + Propanal ⇌ NAD + Optal | cytosol | 1.1.1.1 | HFBJIN_01535 or HFBJIN_08875 or HFBJIN_10130 or HFBJIN_11365 | -
rxn01902_c0: Phenylethylalcohol:NAD+ oxidoreductase | NAD + 2-phenylethanol ⇌ H+ + NADH + alpha-Tolualdehyde | cytosol | 1.1.1.1 | HFBJIN_01535 or HFBJIN_08875 or HFBJIN_11365 | -
rxn02364_c0: 3,4-Dihydroxyphenylacetaldehyde:NAD+ oxidoreductase | H2O + NAD + Protocatechuatealdehyde ⇌ 2 H+ + NADH + Homoprotocatechuate | cytosol | 1.2.1.3, 1.1.1.70 | HFBJIN_10130 | -
rxn02996_c0: 4-Hydroxyphenylethanol:NAD+ oxidoreductase | NAD + Tyrosol ⇌ H+ + NADH + 4-Hydroxyphenylacetaldehyde | cytosol | 1.1.1.1 | HFBJIN_01535 or HFBJIN_08875 or HFBJIN_11365 | -
rxn03282_c0: rxn03282 | NAD + 5beta-Cholestane-3alpha,7alpha,26-triol ⇌ H+ + NADH + 3alpha,7alpha-Dihydroxy-5beta-cholestan-26-al | cytosol | 1.1.1.1 | HFBJIN_01535 or HFBJIN_08875 or HFBJIN_11365 | -
rxn03333_c0: 3,4-Dihydroxyphenylethyleneglycol:NAD+ oxidoreductase | NAD + 3,4-Dihydroxyphenylethyleneglycol ⇌ H+ + NADH + 3,4-Dihydroxymandelaldehyde | cytosol | 1.1.1.1 | HFBJIN_01535 or HFBJIN_08875 or HFBJIN_11365 | -
rxn03335_c0: 3,4-Dihydroxymandelaldehyde:NAD+ oxidoreductase | H2O + NAD + 3,4-Dihydroxymandelaldehyde ⇌ 2 H+ + NADH + Dihydroxymandelic acid | cytosol | 1.2.1.3, 1.1.1.70 | HFBJIN_10130 | -
rxn03343_c0: 3-Methoxy-4-hydroxyphenylglycolaldehyde:NAD+ oxidoreductase | H2O + NAD + 3-Methoxy-4-hydroxyphenylglycolaldehyde ⇌ 2 H+ + NADH + Vanillylmandelic acid | cytosol | 1.2.1.3, 1.1.1.70 | HFBJIN_10130 | -
rxn03955_c0: 3-Methylbutanol:NAD(P) oxidoreductase | NAD + Isoamyl alcohol ⇌ H+ + NADH + 3-Methylbutanal | cytosol | 1.1.1.1 | HFBJIN_01535 or HFBJIN_08875 or HFBJIN_11365 | -
rxn04726_c0: 1-hydroxymethylnaphthalene:NAD+ oxidoreductase | NAD + 1-Naphthalenemethanol ⇌ H+ + NADH + 1-Naphthaldehyde | cytosol | 1.1.1.1 | HFBJIN_01535 or HFBJIN_08875 or HFBJIN_11365 | -
rxn04736_c0: (2-naphthyl)methanol:NAD+ oxidoreductase | NAD + (2-Naphthyl)methanol ⇌ H+ + NADH + 2-Naphthaldehyde | cytosol | 1.1.1.1 | HFBJIN_01535 or HFBJIN_08875 or HFBJIN_11365 | -
rxn04908_c0: Trichloroethanol:NAD+ oxidoreductase | H+ + NADH + Chloral hydrate → H2O + NAD + Trichloroethanol | cytosol | 1.1.1.1 | HFBJIN_01535 or HFBJIN_08875 or HFBJIN_11365 | -
rxn11809_c0: alcophosphamide:NAD+ oxidoreductase | H+ + NADH + Aldophosphamide ⇌ NAD + Alcophosphamide | cytosol | 1.1.1.1 | HFBJIN_01535 or HFBJIN_08875 or HFBJIN_11365 | -
rxn11834_c0: 2-phenyl-1,3-propanediol monocarbamate:NAD+ oxidoreductase | NAD + 2-Phenyl-1,3-propanediol monocarbamate ⇌ H+ + NADH + 3-Carbamoyl-2-phenylpropionaldehyde | cytosol | 1.1.1.1 | HFBJIN_01535 or HFBJIN_08875 or HFBJIN_11365 | -
rxn11838_c0: 4-hydroxy-5-phenyltetrahydro-1,3-oxazin-2-one:NAD+ oxidoreductase | NAD + 4-Hydroxy-5-phenyltetrahydro-1,3-oxazin-2-one ⇌ H+ + NADH + 5-Phenyl-1,3-oxazinane-2,4-dione | cytosol | 1.1.1.1 | HFBJIN_01535 or HFBJIN_08875 or HFBJIN_11365 | -
rxn14054_c0: trans-3-Chloro-2-propene-1-ol:NAD+ oxidoreductase | NAD + trans-3-Chloro-2-propene-1-ol ⇌ H+ + NADH + 3-Chloroallyl aldehyde | cytosol | 1.1.1.1 | HFBJIN_01535 or HFBJIN_08875 or HFBJIN_11365 | -
rxn14089_c0: cis-3-Chloro-2-propene-1-ol:NAD+ oxidoreductase | NAD + cis-3-Chloro-2-propene-1-ol ⇌ H+ + NADH + cis-3-Chloroallyl aldehyde | cytosol | 1.1.1.1 | HFBJIN_01535 or HFBJIN_08875 or HFBJIN_11365 | -